One subsystem of 1160721.7 (emmamglass/ProbioticsAndWomensHealth), a genome-scale metabolic model of Ruminococcus bicirculans (ex Wegman et al. 2014): 4 reactions and 6 genes.
The model file names no subsystems; reactions are grouped by the subsystem or pathway that their identifiers have in BiGG, VMH, KEGG or MetaCyc, so a group may be only a fragment of its pathway.
The model names genes by KEGG entries, such as jep:BW721_00725. These are probably homologs, not this organism's own genes.

1. 5-amino-6-(5-phosphoribitylamino)uracil phosphatase, EC 3.1.3.-, 3.1.3.104
   5-Amino-6--5-phosphoribitylaminouracil + H2O → 4--1-D-Ribitylamino-5-aminouracil + Phosphate  (cytosol)
   Genes: jep:BW721_00725 or acel:acsn021_43570 or bcl:ABC2560 or erm:EYR00_04730

2. Fmn Hydrolase, EC 3.1.3.-, 3.1.3.102, 3.1.3.2
   H2O + FMN → Riboflavin + Phosphate + H+  (cytosol)
   Genes: jep:BW721_00725 or erm:EYR00_04730

3. ATP:riboflavin 5'-phosphotransferase, EC 2.7.1.26
   ATP + Riboflavin ⇌ ADP + FMN  (cytosol)
   Genes: rus:RBI_I00063 or sbr:SY1_23010

4. ATP:FMN adenylyltransferase, EC 2.7.7.2
   ATP + FMN → FAD + PPi  (cytosol)
   Genes: rus:RBI_I00063 or sbr:SY1_23010

Subsystem: Riboflavin metabolism